Yersinia pestis CO92 (ModelSEED/ProjectNotebooks): Nicotinate and nicotinamide metabolism
Organism: Yersinia pestis CO92
16 reactions and 15 genes.
The model file names no subsystems; reactions are grouped by the subsystem or pathway that their identifiers have in BiGG, VMH, KEGG or MetaCyc, so a group may be only a fragment of its pathway.

1. L-aspartate oxidase, EC 1.4.3.16
   L-Aspartate + O2 => H2O2 + Iminoaspartate + H+  (cytosol)
   Genes: peg_2743

2. quinolinate synthase, EC 2.5.1.72
   Glycerone-phosphate + Iminoaspartate => 2 H2O + H+ + Phosphate + Quinolinate  (cytosol)
   Genes: peg_1256

3. Nicotinate-nucleotide:pyrophosphate phosphoribosyltransferase, EC 2.4.2.19
   PRPP + 2 H+ + Quinolinate => Nicotinate ribonucleotide + CO2 + PPi  (cytosol)
   Genes: peg_3402

4. Nicotinate D-ribonucleotide:pyrophosphate phosphoribosyltransferase, EC 2.4.2.11
   Nicotinate ribonucleotide + PPi <=> PRPP + H+ + Niacin  (cytosol)
   Genes: peg_1522

5. Nicotinate D-ribonucleoside:orthophosphate ribosyltransferase, EC 2.4.2.1
   Nicotinate D-ribonucleoside + Phosphate <=> Ribose 1-phosphate + Niacin  (cytosol)
   Genes: peg_600

6. N-Ribosylnicotinamide:orthophosphate ribosyltransferase, EC 2.4.2.1
   N-Ribosylnicotinamide + Phosphate <=> Ribose 1-phosphate + Nicotinamide  (cytosol)
   Genes: peg_600

7. Nicotinamide amidohydrolase, EC 3.5.1.19, 3.5.1.4
   H2O + Nicotinamide => NH3 + Niacin  (cytosol)
   Genes: peg_2221

8. ATP:nicotinamide-nucleotide adenylyltransferase, EC 2.7.7.1, 2.7.7.18
   ATP + Nicotinate ribonucleotide <=> PPi + Deamido-NAD  (cytosol)
   Genes: peg_2649

9. Deamino-NAD+:ammonia ligase (AMP-forming), EC 6.3.1.5, 6.3.5.1
   ATP + NH3 + Deamido-NAD => AMP + NAD + PPi  (cytosol)
   Genes: peg_2930

10. Deamido-NAD+:L-glutamine amido-ligase (AMP-forming), EC 6.3.5.1
   ATP + H2O + L-Glutamine + Deamido-NAD => AMP + NAD + L-Glutamate + PPi  (cytosol)
   Genes: peg_2930

11. Nicotinate D-ribonucleotide phosphohydrolase, EC 3.1.3.5
   H2O + Nicotinate ribonucleotide => Nicotinate D-ribonucleoside + H+ + Phosphate  (cytosol)
   Genes: peg_4233 and peg_4234

12. ATP:NAD+ 2'-phosphotransferase, EC 2.7.1.23
   ATP + NAD <=> ADP + NADP  (cytosol)
   Genes: peg_1235

13. NADPH:NAD+ oxidoreductase (B-specific), EC 1.6.1.1, 1.6.1.2, 1.6.1.3
   NADPH + NAD <=> NADH + NADP  (cytosol)
   Genes: peg_3875 or peg_2356 or peg_2355

14. Nicotinamide ribonucleotide phosphohydrolase, EC 3.1.3.5
   H2O + Nicotinamide ribonucleotide => N-Ribosylnicotinamide + H+ + Phosphate  (cytosol)
   Genes: peg_4233 and peg_4234

15. ATP:N-ribosylnicotinamide 5'-phosphotransferase, EC 2.7.1.22
   ATP + N-Ribosylnicotinamide <=> ADP + Nicotinamide ribonucleotide  (cytosol)
   Genes: peg_604

16. ATP:nicotinamide-nucleotide adenylyltransferase, EC 2.7.7.1, 2.7.7.18
   ATP + Nicotinamide ribonucleotide <=> NAD + PPi  (cytosol)
   Genes: peg_604 or peg_2649